One subsystem of EMBL GEMs Shigella dysenteriae Sd197, a genome-scale metabolic model of Shigella dysenteriae Sd197: 86 reactions and 112 genes.
The model file names no subsystems; reactions are grouped by the subsystem or pathway that their identifiers have in BiGG, VMH, KEGG or MetaCyc, so a group may be only a fragment of its pathway.

reaction | equation | compartment | EC | gene rule | PMID
2 Phosphoglycolate transport inout via proton symport | H+ [extracellular space] + 2-Phosphoglycolate [extracellular space] <-> 2-Phosphoglycolate [cytosol] + H+ [cytosol] | several | - | - | -
4-hydroxy-L-threonine transport | 4-Hydroxy-L-threonine [extracellular space] <-> 4-Hydroxy-L-threonine [periplasm] | several | - | YP_402048.2 or YP_402530.1 or YP_403275.1 | -
N-Acetyl-D-glucosamine transport via PEP:Pyr PTS | Phosphoenolpyruvate [cytosol] + N-Acetyl-D-glucosamine [extracellular space] -> N-Acetyl-D-glucosamine 6-phosphate [cytosol] + Pyruvate [cytosol] | several | - | (YP_402295.1 and YP_404158.1 and YP_404159.1) or (YP_403635.1 and YP_404158.1 and YP_404159.1 and YP_404160.1) | -
Adenosine transport in via proton symport | Adenosine [extracellular space] + H+ [extracellular space] -> Adenosine [cytosol] + H+ [cytosol] | several | - | YP_403687.1 or YP_404145.1 or YP_404613.1 | -
L-alanine transport via ABC system | ATP [cytosol] + H2O [cytosol] + L-Alanine [extracellular space] -> ADP [cytosol] + L-Alanine [cytosol] + H+ [cytosol] + Phosphate [cytosol] | several | - | YP_405065.2 and YP_405066.1 and YP_405067.1 and YP_405068.1 and YP_405073.1 | -
L-arabinose transport via ABC system | ATP [cytosol] + H2O [cytosol] + L-Arabinose [extracellular space] -> ADP [cytosol] + L-Arabinose [cytosol] + H+ [cytosol] + Phosphate [cytosol] | several | 3.6.3.17 | YP_402768.1 and YP_402769.1 and YP_402770.1 | -
L-arabinose transport via proton symport | L-Arabinose [extracellular space] + H+ [extracellular space] <-> L-Arabinose [cytosol] + H+ [cytosol] | several | - | YP_404566.1 | -
Cadminum transport out via antiport | Cadmium [cytosol] + H+ [extracellular space] + Potassium [extracellular space] -> H+ [cytosol] + Potassium [cytosol] + Cadmium [extracellular space] | several | - | - | -
Choline sulfate transport in via ABC system | ATP [cytosol] + H2O [cytosol] + Choline sulfate [extracellular space] -> ADP [cytosol] + H+ [cytosol] + Phosphate [cytosol] + Choline sulfate [cytosol] | several | - | - | -
Citrate transport in via Ni complex | Citrate [extracellular space] + H+ [extracellular space] + Nickel [extracellular space] -> Citrate [cytosol] + H+ [cytosol] + Nickel [cytosol] | several | - | - | -
Crotonobetaine transport in via ABC system | ATP [cytosol] + H2O [cytosol] + Crotonobetaine [extracellular space] -> ADP [cytosol] + Crotonobetaine [cytosol] + H+ [cytosol] + Phosphate [cytosol] | several | - | - | -
Cytidine transport in via proton symport | Cytidine [extracellular space] + H+ [extracellular space] -> Cytidine [cytosol] + H+ [cytosol] | several | - | YP_403687.1 or YP_404145.1 or YP_404613.1 | -
D-alanine transport via proton symport | D-Alanine [extracellular space] + H+ [extracellular space] <-> D-Alanine [cytosol] + H+ [cytosol] | several | - | YP_405756.1 | -
Dodecanoate transport via proton symport | Dodecanoate (n-C12:0) [periplasm] + H+ [periplasm] -> Dodecanoate (n-C12:0) [cytosol] + H+ [cytosol] | several | - | YP_402422.1 or YP_404111.1 | -
D-serine transport via proton symport | H+ [extracellular space] + D-Serine [extracellular space] <-> H+ [cytosol] + D-Serine [cytosol] | several | - | YP_405756.1 | -
Iron (II) transport via ABC system | ATP [cytosol] + H2O [cytosol] + Fe2+ [extracellular space] -> ADP [cytosol] + Fe2+ [cytosol] + H+ [cytosol] + Phosphate [cytosol] | several | - | YP_405123.1 | -
Iron  III  dicitrate transport via ABC system | ATP [cytosol] + H2O [cytosol] + 2 Citrate [extracellular space] + Fe3+ [extracellular space] -> ADP [cytosol] + 2 Citrate [cytosol] + Fe3+ [cytosol] + H+ [cytosol] + Phosphate [cytosol] | several | - | YP_402877.1 | -
D-fructose transport via PEP:Pyr PTS | Phosphoenolpyruvate [cytosol] + D-Fructose [extracellular space] -> D-Fructose 1-phosphate [cytosol] + Pyruvate [cytosol] | several | - | YP_404137.1 or (YP_404137.1 and YP_404554.1) or (YP_405220.1 and YP_405221.1) or (YP_404867.1 and YP_404869.1 and YP_405218.1) or (YP_403883.1 and YP_403885.1 and YP_404158.1 and YP_404159.1) | -
Glucose-6-phosphate transport via phosphate antiport | 2 Phosphate [cytosol] + D-Glucose 6-phosphate [extracellular space] -> D-Glucose 6-phosphate [cytosol] + 2 Phosphate [extracellular space] | several | - | YP_405547.1 | -
D-galactonate transport via proton symport, reversible | D-Galactonate [extracellular space] + H+ [extracellular space] <-> D-Galactonate [cytosol] + H+ [cytosol] | several | - | - | -
D galactose transport in via proton symport | D-Galactose [extracellular space] + H+ [extracellular space] -> D-Galactose [cytosol] + H+ [cytosol] | several | - | YP_404634.1 | -
D-glucosamine transport via PEP:Pyr PTS | Phosphoenolpyruvate [cytosol] + D-Glucosamine [extracellular space] -> D-Glucosamine 6-phosphate [cytosol] + Pyruvate [cytosol] | several | - | YP_403555.1 and YP_403556.1 and YP_404158.1 and YP_404159.1 and YP_405701.1 | -
Gamma butyrobetaine transport in via ABC system | ATP [cytosol] + H2O [cytosol] + Gamma-butyrobetaine [extracellular space] -> ADP [cytosol] + Gamma-butyrobetaine [cytosol] + H+ [cytosol] + Phosphate [cytosol] | several | - | - | -
D-gluconate transport via proton symport, reversible | D-Gluconate [extracellular space] + H+ [extracellular space] <-> D-Gluconate [cytosol] + H+ [cytosol] | several | - | YP_404117.1 or YP_405118.1 | -
D-glucose transport via PEP:Pyr PTS | Phosphoenolpyruvate [cytosol] + D-Glucose [extracellular space] -> D-Glucose 6-phosphate [cytosol] + Pyruvate [cytosol] | several | - | (YP_403442.1 and YP_404158.1 and YP_404159.1 and YP_404160.1) or (YP_403635.1 and YP_404158.1 and YP_404159.1 and YP_404160.1) or (YP_403555.1 and YP_403556.1 and YP_404158.1 and YP_404159.1 and YP_405701.1) | -
D-glucuronate transport via proton symport, reversible | D-Glucuronate [extracellular space] + H+ [extracellular space] <-> D-Glucuronate [cytosol] + H+ [cytosol] | several | - | YP_405272.2 | -
L-glutamine transport via ABC system | ATP [cytosol] + H2O [cytosol] + L-Glutamine [extracellular space] -> ADP [cytosol] + L-Glutamine [cytosol] + H+ [cytosol] + Phosphate [cytosol] | several | 3.6.3.21 | YP_402457.1 and YP_402458.1 and YP_402459.1 | -
Na+/glutamate symport | L-Glutamate [extracellular space] + Sodium [extracellular space] -> L-Glutamate [cytosol] + Sodium [cytosol] | several | - | YP_405493.1 | -
Glycerol 3 phosphate transport in via proton symport | Glycerol 3-phosphate [extracellular space] + H+ [extracellular space] -> Glycerol 3-phosphate [cytosol] + H+ [cytosol] | several | - | YP_405548.1 | -
Glycerol-3-phosphate : phosphate antiporter | Phosphate [cytosol] + Glycerol 3-phosphate [extracellular space] -> Glycerol 3-phosphate [cytosol] + Phosphate [extracellular space] | several | - | YP_403999.1 or YP_405548.1 | -
Hexadecanoate transport via proton symport | H+ [extracellular space] + Hexadecanoate (n-C16:0) [extracellular space] -> H+ [cytosol] + Hexadecanoate (n-C16:0) [cytosol] | several | - | YP_404105.1 | -
Hexadecanoate transport via proton symport | H+ [periplasm] + Hexadecanoate (n-C16:0) [periplasm] -> H+ [cytosol] + Hexadecanoate (n-C16:0) [cytosol] | several | - | YP_402621.2 or YP_404105.1 | -
Mercury transport | Hg2+ [extracellular space] <-> Hg2+ [cytosol] | several | - | - | -
L-histidine transport via ABC system | ATP [cytosol] + H2O [cytosol] + L-Histidine [extracellular space] -> ADP [cytosol] + H+ [cytosol] + L-Histidine [cytosol] + Phosphate [cytosol] | several | 3.6.3.21 | YP_404066.1 and YP_404067.1 and YP_404068.1 and YP_404069.1 | -
L histidine reversible transport via proton symport | H+ [extracellular space] + L-Histidine [extracellular space] <-> H+ [cytosol] + L-Histidine [cytosol] | several | - | YP_401865.1 | -
L-isoleucine transport via ABC system | ATP [cytosol] + H2O [cytosol] + L-Isoleucine [extracellular space] -> ADP [cytosol] + H+ [cytosol] + L-Isoleucine [cytosol] + Phosphate [cytosol] | several | - | YP_405065.2 and YP_405066.1 and YP_405067.1 and YP_405068.1 and YP_405073.1 | -
L isoleucine reversible transport via proton symport | H+ [extracellular space] + L-Isoleucine [extracellular space] <-> H+ [cytosol] + L-Isoleucine [cytosol] | several | - | YP_402043.1 | -
Inosine transport in via proton symport | H+ [extracellular space] + Inosine [extracellular space] -> H+ [cytosol] + Inosine [cytosol] | several | - | YP_404613.1 | -
Inositol transport in via proton symport | H+ [extracellular space] + Myo-Inositol [extracellular space] <-> H+ [cytosol] + Myo-Inositol [cytosol] | several | - | YP_403122.1 | -
L-leucine transport via ABC system | ATP [cytosol] + H2O [cytosol] + L-Leucine [extracellular space] -> ADP [cytosol] + H+ [cytosol] + L-Leucine [cytosol] + Phosphate [cytosol] | several | - | (YP_405065.2 and YP_405066.1 and YP_405067.1 and YP_405068.1 and YP_405069.1) or (YP_405065.2 and YP_405066.1 and YP_405067.1 and YP_405068.1 and YP_405073.1) | -
L leucine reversible transport via proton symport | H+ [extracellular space] + L-Leucine [extracellular space] <-> H+ [cytosol] + L-Leucine [cytosol] | several | - | YP_402043.1 | -
L-leucine transport in via sodium symport | L-Leucine [periplasm] + Sodium [periplasm] <-> L-Leucine [cytosol] + Sodium [cytosol] | several | - | YP_402043.1 | -
L lysine transport out via proton antiport reversible | L-Lysine [cytosol] + H+ [extracellular space] -> H+ [cytosol] + L-Lysine [extracellular space] | several | - | YP_403310.1 | -
D-mannose transport via PEP:Pyr PTS | Phosphoenolpyruvate [cytosol] + D-Mannose [extracellular space] -> D-Mannose 6-phosphate [cytosol] + Pyruvate [cytosol] | several | - | (YP_404137.1 and YP_404869.1 and YP_405218.1) or (YP_403555.1 and YP_403556.1 and YP_404158.1 and YP_404159.1 and YP_405701.1) | -
L-methionine transport via ABC system | ATP [cytosol] + H2O [cytosol] + L-Methionine [extracellular space] -> ADP [cytosol] + H+ [cytosol] + L-Methionine [cytosol] + Phosphate [cytosol] | several | - | YP_401936.1 and YP_401937.1 and YP_401938.1 | -
Magnesium transport in/out via permease (no H+) | Magnesium [extracellular space] -> Magnesium [cytosol] | several | - | YP_403059.1 | -
Manganese transport via ABC system | ATP [cytosol] + H2O [cytosol] + Mn2+ [extracellular space] -> ADP [cytosol] + H+ [cytosol] + Mn2+ [cytosol] + Phosphate [cytosol] | several | 3.6.3.35 | YP_402689.1 | -
Mannitol transport via PEP:Pyr PTS | Phosphoenolpyruvate [cytosol] + D-Mannitol [extracellular space] -> D-Mannitol 1-phosphate [cytosol] + Pyruvate [cytosol] | several | - | (YP_404158.1 and YP_404159.1 and YP_404649.1) or (YP_404649.1 and YP_404869.1 and YP_405218.1) | -
Sodium proton antiporter (H:NA is 2) | Sodium [cytosol] + 2 H+ [extracellular space] -> 2 H+ [cytosol] + Sodium [extracellular space] | several | - | YP_401746.1 | -
Octadecanoate transport via proton symport | H+ [extracellular space] + Octadecanoate (n-C18:0) [extracellular space] -> H+ [cytosol] + Octadecanoate (n-C18:0) [cytosol] | several | - | YP_404105.1 | -
Octadecanoate transport via proton symport | H+ [periplasm] + Octadecanoate (n-C18:0) [periplasm] -> H+ [cytosol] + Octadecanoate (n-C18:0) [cytosol] | several | - | YP_404110.1 | -
Octadecenoate transport via proton symport | H+ [periplasm] + Octadecenoate (n-C18:1) [periplasm] -> H+ [cytosol] + Octadecenoate (n-C18:1) [cytosol] | several | - | YP_404110.1 | -
Pdima translocase | Phthiocerol dimycocerosate A (Mtb) [cytosol] -> Phthiocerol dimycocerosate A (Mtb) [extracellular space] | several | - | - | -
L phenylalanine reversible transport via proton symport | H+ [extracellular space] + L-Phenylalanine [extracellular space] <-> H+ [cytosol] + L-Phenylalanine [cytosol] | several | - | YP_401865.1 or YP_402185.1 | -
Phosphate transport via ABC system | ATP [cytosol] + H2O [cytosol] + Phosphate [extracellular space] -> ADP [cytosol] + H+ [cytosol] + 2 Phosphate [cytosol] | several | 3.6.3.27 | YP_405431.1 and YP_405432.1 and YP_405433.1 and YP_405434.1 | -
Phosphate transport in/out via three Na+ symporter | 3 Sodium [extracellular space] + Phosphate [extracellular space] -> 3 Sodium [cytosol] + Phosphate [cytosol] | several | - | YP_405704.1 | -
Putrescine transport via ABC system | ATP [cytosol] + H2O [cytosol] + Putrescine [extracellular space] -> ADP [cytosol] + H+ [cytosol] + Phosphate [cytosol] + Putrescine [cytosol] | several | 3.6.3.31 | (YP_402411.1 and YP_402412.1 and YP_402413.1 and YP_402414.1) or (YP_403612.1 and YP_403613.1 and YP_403614.1 and YP_403615.1) | -
Agmatine/putrescine antiporter (periplasm) | Putrescine [cytosol] + Agmatine [periplasm] <-> Agmatine [cytosol] + Putrescine [periplasm] | several | - | YP_402185.1 or YP_404125.1 | -
Raffinose transport in via proton symport | H+ [extracellular space] + Raffinose [extracellular space] -> H+ [cytosol] + Raffinose [cytosol] | several | - | - | -
L serine reversible transport via proton symport | H+ [extracellular space] + L-Serine [extracellular space] <-> H+ [cytosol] + L-Serine [cytosol] | several | - | YP_404524.1 or YP_404795.1 or YP_405919.1 | -
SKMt2 | H+ [extracellular space] + Shikimate [extracellular space] <-> H+ [cytosol] + Shikimate [cytosol] | several | - | YP_405906.1 | -
Spermidine transport via ABC system | ATP [cytosol] + H2O [cytosol] + Spermidine [extracellular space] -> ADP [cytosol] + H+ [cytosol] + Phosphate [cytosol] + Spermidine [cytosol] | several | 3.6.3.31 | YP_403612.1 and YP_403613.1 and YP_403614.1 and YP_403615.1 | -
Sulfur diffusion | Sulfur [extracellular space] <-> Sulfur [cytosol] | several | - | none (spontaneous) | -
Sucrose transport via PEP:Pyr PTS | Phosphoenolpyruvate [cytosol] + Sucrose [extracellular space] -> Pyruvate [cytosol] + Sucrose 6-phosphate [cytosol] | several | - | YP_404158.1 and YP_404159.1 and YP_404160.1 and YP_404171.1 | -
Sulfate transport via ABC system | ATP [cytosol] + H2O [cytosol] + Sulfate [extracellular space] -> ADP [cytosol] + H+ [cytosol] + Phosphate [cytosol] + Sulfate [cytosol] | several | 3.6.3.25 | (YP_404164.1 and YP_404165.1 and YP_404166.1 and YP_404167.1) or (YP_404156.1 and YP_404164.1 and YP_404165.1 and YP_404166.1 and YP_405265.1) | -
Tartrate/succinate antiporter | Succinate [cytosol] + L-tartrate [extracellular space] <-> L-tartrate [cytosol] + Succinate [extracellular space] | several | - | YP_404742.1 | -
Taurine transport via ABC system | ATP [cytosol] + H2O [cytosol] + Taurine [extracellular space] -> ADP [cytosol] + H+ [cytosol] + Phosphate [cytosol] + Taurine [cytosol] | several | 3.6.3.36 | YP_402199.1 and YP_402200.1 and YP_402201.1 | -
Thiamine transport via ABC system | ATP [cytosol] + H2O [cytosol] + Thiamin [extracellular space] -> ADP [cytosol] + H+ [cytosol] + Phosphate [cytosol] + Thiamin [cytosol] | several | - | YP_401818.1 and YP_401819.1 and YP_401820.1 | -
Thymidine transport in via proton symport | H+ [extracellular space] + Thymidine [extracellular space] -> H+ [cytosol] + Thymidine [cytosol] | several | - | YP_403687.1 or YP_404145.1 or YP_404613.1 | -
L threonine reversible transport via proton symport | H+ [extracellular space] + L-Threonine [extracellular space] <-> H+ [cytosol] + L-Threonine [cytosol] | several | - | YP_404795.1 | -
Trehalose transport via PEP:Pyr PTS | Phosphoenolpyruvate [cytosol] + Trehalose [extracellular space] -> Pyruvate [cytosol] + Alpha,alpha'-Trehalose 6-phosphate [cytosol] | several | 2.7.1.69 | YP_404158.1 and YP_404159.1 and YP_404160.1 and YP_405651.1 | -
L tryptophan reversible transport via proton symport | H+ [extracellular space] + L-Tryptophan [extracellular space] <-> H+ [cytosol] + L-Tryptophan [cytosol] | several | - | YP_401865.1 or YP_404824.1 or YP_405599.1 | -
Thiosulfate transport via ABC system | ATP [cytosol] + H2O [cytosol] + Thiosulfate [extracellular space] -> ADP [cytosol] + H+ [cytosol] + Phosphate [cytosol] + Thiosulfate [cytosol] | several | 3.6.3.25 | (YP_404164.1 and YP_404165.1 and YP_404166.1 and YP_404167.1) or (YP_404164.1 and YP_404165.1 and YP_404166.1 and YP_405265.1) | -
Tetradecanoate transport via proton symport | H+ [extracellular space] + Tetradecanoate (n-C14:0) [extracellular space] -> H+ [cytosol] + Tetradecanoate (n-C14:0) [cytosol] | several | - | YP_404105.1 | -
Tetradecanoate transport via proton symport | H+ [periplasm] + Tetradecanoate (n-C14:0) [periplasm] -> H+ [cytosol] + Tetradecanoate (n-C14:0) [cytosol] | several | - | YP_402422.1 or YP_404111.1 | -
L tyrosine reversible transport via proton symport | H+ [extracellular space] + L-Tyrosine [extracellular space] <-> H+ [cytosol] + L-Tyrosine [cytosol] | several | - | YP_401865.1 or YP_402185.1 or YP_402759.1 | -
Uracil transport in via proton symport | H+ [extracellular space] + Uracil [extracellular space] -> H+ [cytosol] + Uracil [cytosol] | several | - | YP_402641.1 or YP_404225.1 | -
Urate permease | H+ [extracellular space] + Urate [extracellular space] <-> H+ [cytosol] + Urate [cytosol] | several | - | - | -
L-valine transport via ABC system | ATP [cytosol] + H2O [cytosol] + L-Valine [extracellular space] -> ADP [cytosol] + H+ [cytosol] + Phosphate [cytosol] + L-Valine [cytosol] | several | - | YP_405065.2 and YP_405066.1 and YP_405067.1 and YP_405068.1 and YP_405073.1 | -
L valine reversible transport via proton symport | H+ [extracellular space] + L-Valine [extracellular space] <-> H+ [cytosol] + L-Valine [cytosol] | several | - | YP_402043.1 | -
Xanthine transport in via proton symport | H+ [extracellular space] + Xanthine [extracellular space] -> H+ [cytosol] + Xanthine [cytosol] | several | - | YP_405494.1 | -
Zinc transport via ABC system | ATP [cytosol] + H2O [cytosol] + Zinc [extracellular space] -> ADP [cytosol] + H+ [cytosol] + Phosphate [cytosol] + Zinc [cytosol] | several | 3.6.3.5 | YP_402689.1 | -
Formate transport in via proton symport | Formate [extracellular space] + H+ [extracellular space] -> Formate [cytosol] + H+ [cytosol] | several | - | YP_403925.1 or YP_404220.1 | -
Formate transport via diffusion | Formate [cytosol] -> Formate [extracellular space] | several | - | YP_403925.1 or YP_404220.1 | -
Nitrite transport in via proton symport, reversible | H+ [extracellular space] + Nitrite [extracellular space] <-> H+ [cytosol] + Nitrite [cytosol] | several | - | YP_402917.1 or YP_404997.1 | -
Nitrate transport in via nitrite antiport | Nitrite [cytosol] + Nitrate [extracellular space] -> Nitrate [cytosol] + Nitrite [extracellular space] | several | - | YP_402917.1 | -

Genes: YP_402048.2, YP_402530.1, YP_403275.1, YP_402295.1, YP_404158.1, YP_404159.1, YP_403635.1, YP_404160.1, YP_403687.1, YP_404145.1, YP_404613.1, YP_402185.1, YP_404125.1, YP_405065.2, YP_405066.1, YP_405067.1, YP_405068.1, YP_405073.1, YP_402768.1, YP_402769.1, YP_402770.1, YP_404566.1, YP_405756.1, YP_402422.1, YP_404111.1, YP_405123.1, YP_402877.1, YP_403925.1, YP_404220.1, YP_404137.1, YP_404554.1, YP_405220.1, YP_405221.1, YP_404867.1, YP_404869.1, YP_405218.1, YP_403883.1, YP_403885.1, YP_405547.1, YP_404634.1, YP_403555.1, YP_403556.1, YP_405701.1, YP_404117.1, YP_405118.1, YP_403442.1, YP_405272.2, YP_402457.1, YP_402458.1, YP_402459.1, YP_405493.1, YP_405548.1, YP_403999.1, YP_404105.1, YP_402621.2, YP_404066.1, YP_404067.1, YP_404068.1, YP_404069.1, YP_401865.1, YP_402043.1, YP_403122.1, YP_405069.1, YP_403310.1, YP_401936.1, YP_401937.1, YP_401938.1, YP_403059.1, YP_402689.1, YP_404649.1, YP_401746.1, YP_402917.1, YP_404997.1, YP_404110.1, YP_405431.1, YP_405432.1, YP_405433.1, YP_405434.1, YP_405704.1, YP_402411.1, YP_402412.1, YP_402413.1, YP_402414.1, YP_403612.1, YP_403613.1, YP_403614.1, YP_403615.1, YP_404524.1, YP_404795.1, YP_405919.1, YP_405906.1, YP_404171.1, YP_404164.1, YP_404165.1, YP_404166.1, YP_404167.1, YP_404156.1, YP_405265.1, YP_404742.1, YP_402199.1, YP_402200.1, YP_402201.1, YP_401818.1, YP_401819.1, YP_401820.1, YP_405651.1, YP_404824.1, YP_405599.1, YP_402759.1, YP_402641.1, YP_404225.1, YP_405494.1

Subsystem: Transport